EMBL GEMs Burkholderia cepacia ATCC 25416 UCB 717: Lipopolysaccharide Biosynthesis / Recycling
Organism: Burkholderia cepacia ATCC 25416 UCB 717
41 reactions and 33 genes.
The model file names no subsystems; reactions are grouped by the subsystem or pathway that their identifiers have in BiGG, VMH, KEGG or MetaCyc, so a group may be only a fragment of its pathway.

1. KDO(2)-Lipid IV(A) 3-O-deacetylase (n-C14:0) (extracellular membrane)
   H2O + KDO(2)-lipid IV(A) → H+ + 3-hydroxy tetradecanoate (n-C14:0) + KDO(2)-lipid IV(B)  (extracellular space)
   Genes: BURCE16_RS15295

2. 3-deoxy -D-manno-octulosonic -acid 8-phosphate synthase, EC 2.5.1.55
   D-Arabinose 5-phosphate + H2O + Phosphoenolpyruvate → 3-Deoxy-D-manno-octulosonate 8-phosphate + Phosphate  (cytosol)
   Genes: WP_021157688.1

3. 3-deoxy-manno-octulosonate-8-phosphatase, EC 3.1.3.45
   H2O + 3-Deoxy-D-manno-octulosonate 8-phosphate → 3-Deoxy-D-manno-2-octulosonate + Phosphate  (cytosol)
   Genes: BURCE16_RS15155

4. 3-deoxy-manno-octulosonate cytidylyltransferase, EC 2.7.7.38
   CTP + 3-Deoxy-D-manno-2-octulosonate → CMP-3-deoxy-D-manno-octulosonate + Diphosphate  (cytosol)
   Genes: kdsB

5. 3-deoxy-D-manno-octulosonic acid transferase, EC 2.4.99.12
   CMP-3-deoxy-D-manno-octulosonate + 2,3,2'3'-Tetrakis(beta-hydroxymyristoyl)-D-glucosaminyl-1,6-beta-D-glucosamine 1,4'-bisphosphate → CMP + H+ + KDO-lipid IV(A)  (cytosol)
   Genes: WP_027788169.1

6. 3-deoxy-D-manno-octulosonic acid transferase, EC 2.4.99.13
   CMP-3-deoxy-D-manno-octulosonate + KDO-lipid IV(A) → CMP + H+ + KDO(2)-lipid IV(A)  (cytosol)
   Genes: WP_027788169.1

7. Endotoxin Synthesis (lauroyl transferase), EC 2.3.1.241
   Dodecanoyl-ACP (n-C12:0ACP) + KDO(2)-lipid IV(A) → Acyl carrier protein + KDO(2)-lipid IV(A) with laurate  (cytosol)
   Genes: WP_027788878.1

8. UDP-N-acetylglucosamine acyltransferase, EC 2.3.1.129
   (R)-3-Hydroxytetradecanoyl-[acyl-carrier protein] + UDP-N-acetyl-D-glucosamine ⇌ Acyl carrier protein + UDP-3-O-(3-hydroxytetradecanoyl)-N-acetylglucosamine  (cytosol)
   Genes: lpxA or (acpP and lpxA)

9. UDP-3-O-acetylglucosamine deacetylase, EC 3.5.1.108
   H2O + UDP-3-O-(3-hydroxytetradecanoyl)-N-acetylglucosamine → Acetate + UDP-3-O-(3-hydroxytetradecanoyl)-D-glucosamine  (cytosol)
   Genes: lpxC

10. UDP-3-O-(3-hydroxymyristoyl)glucosamine acyltransferase, EC 2.3.1.191
   (R)-3-Hydroxytetradecanoyl-[acyl-carrier protein] + UDP-3-O-(3-hydroxytetradecanoyl)-D-glucosamine → Acyl carrier protein + H+ + UDP-2,3-bis(3-hydroxytetradecanoyl)glucosamine  (cytosol)
   Genes: WP_027787094.1

11. Lipid A disaccaride synthase, EC 2.4.1.182
   2,3-Bis(3-hydroxytetradecanoyl)-beta-D-glucosaminyl 1-phosphate + UDP-2,3-bis(3-hydroxytetradecanoyl)glucosamine → H+ + Lipid A Disaccharide + UDP  (cytosol)
   Genes: WP_027787095.1

12. Tetraacyldisaccharide 4'kinase, EC 2.7.1.130
   ATP + Lipid A Disaccharide → ADP + H+ + 2,3,2'3'-Tetrakis(beta-hydroxymyristoyl)-D-glucosaminyl-1,6-beta-D-glucosamine 1,4'-bisphosphate  (cytosol)
   Genes: WP_027789286.1

13. UDP-sugar hydrolase, EC 3.6.1.54
   H2O + UDP-2,3-bis(3-hydroxytetradecanoyl)glucosamine → 2 H+ + 2,3-Bis(3-hydroxytetradecanoyl)-beta-D-glucosaminyl 1-phosphate + UMP  (cytosol)
   Genes: WP_027786856.1 or WP_027787045.1

14. Endotoxin Synthesis (myristoyl transferase), EC 2.3.1.243
   KDO(2)-lipid IV(A) with laurate + Myristoyl-ACP (n-C14:0ACP) → Acyl carrier protein + KDO(2)-lipid (A)  (cytosol)

15. Heptosyltransferase I (LPS core synthesis), EC 2.4
   ADP-L-glycero-D-manno-heptose + KDO(2)-lipid (A) → ADP + H+ + Heptosyl-kdo2-lipidA  (cytosol)
   Genes: WP_027788111.1 or WP_027788170.1

16. Heptosyltransferase II (LPS core synthesis), EC 2
   ADP-L-glycero-D-manno-heptose + Heptosyl-kdo2-lipidA → ADP + H+ + Heptosyl-heptosyl-kdo2-lipidA  (cytosol)
   Genes: waaF or WP_027786820.1

17. Glucosyltransferase (LPS core synthesis) (glucosyl-(1->4Hep1)-heptosyl-(1->3)-heptosyl-(1->5)-kdo2-lipidA)
   Heptosyl-heptosyl-kdo2-lipidA + UDPglucose → H+ + UDP + Glucosyl-heptosyl-heptosyl-kdo2-lipidA  (cytosol)
   Genes: WP_027786824.1

18. Heptosyltransferase (LPS core synthesis) (heptosyl-(1->3Hep2)-glucosyl-(1->4Hep1)-heptosyl-(1->3)-heptosyl-(1->5)-kdo2-lipidA)
   ADP-L-glycero-D-manno-heptose + Glucosyl-heptosyl-heptosyl-kdo2-lipidA → ADP + H+ + Heptosyl-glucosyl-heptosyl-heptosyl-kdo2-lipidA  (cytosol)
   Genes: WP_027786821.1

19. Geobacter metallireucens modelified lipid A transport via ABC system (periplasm)
   ATP [cytosol] + H2O [cytosol] + Heptosyl-glucosyl-heptosyl-heptosyl-kdo2-lipidA [cytosol] → ADP [cytosol] + H+ [cytosol] + Phosphate [cytosol] + Heptosyl-glucosyl-heptosyl-heptosyl-kdo2-lipidA [periplasm]
   Genes: WP_027791005.1

20. 4-amino-4-deoxy-L-arabinotransferase (LPS lipid A modification, periplasmic face of membrane))
   Undecaprenyl phosphate-4-amino-4-deoxy-L-arabinose + Heptosyl-glucosyl-heptosyl-heptosyl-kdo2-lipidA → Undecaprenyl phosphate + 4-Amino-4-deoxy-L-arabinose modified core oligosaccharide lipid A (G. metallireducens, variant 1)  (periplasm)
   Genes: WP_027787201.1

21. G. metallireducens core lipid A transport via ABC system (periplasm to extracellular)
   ATP [cytosol] + H2O [cytosol] + 4-Amino-4-deoxy-L-arabinose modified core oligosaccharide lipid A (G. metallireducens, variant 1) [periplasm] → ADP [cytosol] + H+ [cytosol] + Phosphate [cytosol] + 4-Amino-4-deoxy-L-arabinose modified core oligosaccharide lipid A (G. metallireducens, variant 1) [extracellular space]

22. Geobacter metallireducens Lipid A (variant 1) 3-O-deacetylase (n-C14:0) (extracellular membrane)
   H2O + 4-Amino-4-deoxy-L-arabinose modified core oligosaccharide lipid A (G. metallireducens, variant 1) → H+ + 3-hydroxy tetradecanoate (n-C14:0) + 4-Amino-4-deoxy-L-arabinose modified core oligosaccharide lipid B (G. metallireducens, variant 1)  (extracellular space)
   Genes: BURCE16_RS15295

23. Undecaprenyl phosphate transport (cytoplasm to periplasm)
   Undecaprenyl phosphate [periplasm] → Undecaprenyl phosphate [cytosol]

24. Undecaprenyl phosphate-L-Ara4FN transferase
   Undecaprenyl phosphate + Uridine 5''-diphospho-{beta}-4-deoxy-4-formamido-L-arabinose → Undecaprenyl phosphate-4-amino-4-formyl-L-arabinose + UDP  (cytosol)
   Genes: WP_027787198.1

25. Undecaprenyl phosphate-L-Ara4FN formylase
   H2O + Undecaprenyl phosphate-4-amino-4-formyl-L-arabinose → Formate + Undecaprenyl phosphate-4-amino-4-deoxy-L-arabinose  (cytosol)
   Genes: WP_027787196.1

26. Transport (cytoplasm to periplasm)
   Undecaprenyl phosphate-4-amino-4-deoxy-L-arabinose [cytosol] → Undecaprenyl phosphate-4-amino-4-deoxy-L-arabinose [periplasm]

27. Lipid A transport via ABC system (periplasm)
   ATP [cytosol] + H2O [cytosol] + KDO(2)-lipid (A) [cytosol] → ADP [cytosol] + H+ [cytosol] + Phosphate [cytosol] + KDO(2)-lipid (A) [periplasm]
   Genes: WP_027791005.1 or msbA

28. Lipid A transport via vector (periplasm to extracellular)
   KDO(2)-lipid (A) [periplasm] → KDO(2)-lipid (A) [extracellular space]

29. Lipid A 3-O-deacetylase (n-C14:0) (extracellular membrane)
   H2O + KDO(2)-lipid (A) → H+ + 3-hydroxy tetradecanoate (n-C14:0) + KDO(2)-lipid (B)  (extracellular space)
   Genes: BURCE16_RS15295

30. Endotoxin Synthesis (palmitoleoyl ACP)
   Cis-hexadec-9-enoyl-[acyl-carrier protein] (n-C16:1) + KDO(2)-lipid IV(A) → Acyl carrier protein + KDO(2)-lipid IV(A) with palmitoleoyl  (cytosol)
   Genes: WP_027788878.1

31. Endotoxin Synthesis (myristoyl transferase)
   KDO(2)-lipid IV(A) with palmitoleoyl + Myristoyl-ACP (n-C14:0ACP) → Acyl carrier protein + Cold adapted KDO(2)-lipid (A)  (cytosol)

32. Lipid (cold) A transport via ABC system (periplasm)
   ATP [cytosol] + H2O [cytosol] + Cold adapted KDO(2)-lipid (A) [cytosol] → ADP [cytosol] + H+ [cytosol] + Phosphate [cytosol] + Cold adapted KDO(2)-lipid (A) [periplasm]
   Genes: msbA

33. Cold lipid A transport via vector (periplasm to extracellular)
   Cold adapted KDO(2)-lipid (A) [periplasm] → Cold adapted KDO(2)-lipid (A) [extracellular space]

34. Sedoheptulose 7-phosphate isomerase, EC 5.3.1.28
   Sedoheptulose 7-phosphate → D-Glycero-D-manno-heptose 7-phosphate  (cytosol)
   Genes: WP_021158790.1 or WP_027788620.1

35. D-glycero-D-manno-heptose 7-phosphate kinase
   ATP + D-Glycero-D-manno-heptose 7-phosphate → ADP + D-Glycero-D-manno-heptose 1,7-bisphosphate + H+  (cytosol)
   Genes: rfaE2 or WP_080982008.1

36. D-glycero-D-manno-heptose 1,7-bisphosphate phosphatase
   D-Glycero-D-manno-heptose 1,7-bisphosphate + H2O → D-Glycero-D-manno-heptose 1-phosphate + Phosphate  (cytosol)

37. D-glycero-D-manno-hepose 1-phosphate adenyltransferase, EC 2.7.7.70
   ATP + D-Glycero-D-manno-heptose 1-phosphate + H+ → ADP-D-glycero-D-manno-heptose + Diphosphate  (cytosol)
   Genes: rfaE2 or WP_080982008.1

38. ADP-D-glycero-D-manno-heptose epimerase, EC 5.1.3.20
   ADP-D-glycero-D-manno-heptose → ADP-L-glycero-D-manno-heptose  (cytosol)
   Genes: WP_027788057.1

39. UDP-glucuronate C-4'' decarboxylase, EC 1.1.1.305
   NAD+ + UDP-D-glucuronate → CO2 + NADH + UDP-4-keto-pyranose  (cytosol)
   Genes: BURCE16_RS09915

40. UDP-4''-ketopentose:UDP-4-amino-4-deoxy-L-arabinose aminotransferase, EC 2.6.1.87
   L-Glutamate + UDP-4-keto-pyranose ⇌ 2-Oxoglutarate + Uridine 5''-diphospho-{beta}-4-deoxy-4-amino-L-arabinose  (cytosol)
   Genes: WP_027787199.1

41. UDP-L-Ara4N formyltransferase, EC 2.1.2.13
   10-Formyltetrahydrofolate + Uridine 5''-diphospho-{beta}-4-deoxy-4-amino-L-arabinose → H+ + 5,6,7,8-Tetrahydrofolate + Uridine 5''-diphospho-{beta}-4-deoxy-4-formamido-L-arabinose  (cytosol)
   Genes: WP_027787197.1